Pathway: Carbon metabolism - Escherichia coli O103:H2 12009 (EHEC)
KEGG pathway eoh01200
Organism: Escherichia coli O103:H2 12009 (EHEC) (Prokaryotes > Bacteria > Enterobacteria > Escherichia)
Genes are placed on KEGG's reference pathway by orthology. The organism may not use every step.
Class: Pathway map

Pentose phosphate pathway (Pentose phosphate cycle) (module M00004, complete in this genome)
1) beta-D-Glucose 6-phosphate => D-Glucono-1,5-lactone 6-phosphate. beta-D-Glucose 6-phosphate + NADP+ <=> D-Glucono-1,5-lactone 6-phosphate + NADPH + H+ (R02736, EC 1.1.1.363, 1.1.1.49). Catalysed by glucose-6-phosphate 1-dehydrogenase: zwf (ECO103_2042). Alternatively: beta-D-Glucose 6-phosphate + NAD+ <=> D-Glucono-1,5-lactone 6-phosphate + NADH + H+ (R10907, EC 1.1.1.363). Catalysed by glucose-6-phosphate 1-dehydrogenase: zwf.
2) D-Glucono-1,5-lactone 6-phosphate => 6-Phospho-D-gluconate. D-Glucono-1,5-lactone 6-phosphate + H2O <=> 6-Phospho-D-gluconate (R02035, EC 3.1.1.31). Catalysed by 6-phosphogluconolactonase: ybhE (ECO103_0755).
3) 6-Phospho-D-gluconate => D-Ribulose 5-phosphate. 6-Phospho-D-gluconate + NADP+ <=> D-Ribulose 5-phosphate + CO2 + NADPH + H+ (R01528, EC 1.1.1.44). Catalysed by 6-phosphogluconate dehydrogenase: gnd (ECO103_2508). Alternatively: 6-Phospho-D-gluconate + NAD+ <=> D-Ribulose 5-phosphate + CO2 + NADH + H+ (R10221, EC 1.1.1.343). Catalysed by 6-phosphogluconate dehydrogenase: gnd.
4) D-Ribulose 5-phosphate <=> D-Xylulose 5-phosphate (R01529, EC 5.1.3.1). Catalysed by ribulose-phosphate 3-epimerase: rpe (ECO103_4104).
5) From the product of step 3: D-Ribulose 5-phosphate <=> D-Ribose 5-phosphate. D-Ribose 5-phosphate <=> D-Ribulose 5-phosphate (R01056, EC 5.3.1.6). Catalysed by ribose 5-phosphate isomerase A: rpiA (ECO103_3489); ribose 5-phosphate isomerase B: rpiB (ECO103_4843).
6) D-Ribose 5-phosphate + D-Xylulose 5-phosphate <=> Sedoheptulose 7-phosphate + D-Glyceraldehyde 3-phosphate. Sedoheptulose 7-phosphate + D-Glyceraldehyde 3-phosphate <=> D-Ribose 5-phosphate + D-Xylulose 5-phosphate (R01641, EC 2.2.1.1). Catalysed by transketolase: tktB (ECO103_2974), tktA (ECO103_3514).
7) Sedoheptulose 7-phosphate + D-Glyceraldehyde 3-phosphate <=> D-Erythrose 4-phosphate + D-Fructose 6-phosphate (R08575, EC 2.2.1.2). Catalysed by transaldolase: talB (ECO103_0009), talA (ECO103_2973).
8) D-Erythrose 4-phosphate + D-Xylulose 5-phosphate <=> D-Fructose 6-phosphate + D-Glyceraldehyde 3-phosphate. D-Fructose 6-phosphate + D-Glyceraldehyde 3-phosphate <=> D-Erythrose 4-phosphate + D-Xylulose 5-phosphate (R01067, EC 2.2.1.1). Catalysed by transketolase: tktB, tktA.
9) D-Fructose 6-phosphate <=> alpha-D-Glucose 6-phosphate. alpha-D-Glucose 6-phosphate <=> D-Fructose 6-phosphate (R13199, EC 5.3.1.9). Catalysed by glucose-6-phosphate isomerase: pgi (ECO103_4773).
10) alpha-D-Glucose 6-phosphate <=> beta-D-Glucose 6-phosphate (R02739, EC 5.3.1.9). Catalysed by glucose-6-phosphate isomerase: pgi.

Glycolysis (Embden-Meyerhof pathway), glucose => pyruvate (module M00001, complete in this genome)
1) alpha-D-Glucose => alpha-D-Glucose 6-phosphate. ATP + alpha-D-Glucose <=> ADP + alpha-D-Glucose 6-phosphate (R01786, EC 2.7.1.2). Catalysed by glucokinase: glk (ECO103_2913).
2) alpha-D-Glucose 6-phosphate <=> D-Fructose 6-phosphate. Reaction R13199 (pgi), as in step 9 of module M00004.
3) D-Fructose 6-phosphate => D-Fructose 1,6-bisphosphate. ATP + D-Fructose 6-phosphate <=> ADP + D-Fructose 1,6-bisphosphate (R00756, EC 2.7.1.11). Catalysed by 6-phosphofructokinase 1: pfkA (ECO103_4612); 6-phosphofructokinase 2: pfkB (ECO103_1915).
4) D-Fructose 1,6-bisphosphate <=> Glycerone phosphate + D-Glyceraldehyde 3-phosphate (R01068, EC 4.1.2.13). Catalysed by fructose-bisphosphate aldolase, class II: fbaA (ECO103_3500); fructose-bisphosphate aldolase, class I: fbaB (ECO103_2573).
5) Glycerone phosphate <=> D-Glyceraldehyde 3-phosphate. D-Glyceraldehyde 3-phosphate <=> Glycerone phosphate (R01015, EC 5.3.1.1). Catalysed by triosephosphate isomerase (TIM): tpiA (ECO103_4609).
6) D-Glyceraldehyde 3-phosphate <=> 3-Phospho-D-glyceroyl phosphate. D-Glyceraldehyde 3-phosphate + Orthophosphate + NAD+ <=> 3-Phospho-D-glyceroyl phosphate + NADH + H+ (R01061, EC 1.2.1.12). Catalysed by glyceraldehyde 3-phosphate dehydrogenase (phosphorylating): gapC (ECO103_1548), gapA (ECO103_1965).
7) 3-Phospho-D-glyceroyl phosphate <=> 3-Phospho-D-glycerate. ATP + 3-Phospho-D-glycerate <=> ADP + 3-Phospho-D-glyceroyl phosphate (R01512, EC 2.7.2.3). Catalysed by phosphoglycerate kinase: pgk (ECO103_3501).
8) 3-Phospho-D-glycerate <=> 2-Phospho-D-glycerate. 2-Phospho-D-glycerate <=> 3-Phospho-D-glycerate (R01518, EC 5.4.2.11, 5.4.2.12). Catalysed by 2,3-bisphosphoglycerate-dependent phosphoglycerate mutase: gpmA (ECO103_0743); 2,3-bisphosphoglycerate-independent phosphoglycerate mutase: gpmI (ECO103_4567); 2,3-bisphosphoglycerate-dependent phosphoglycerate mutase: ytjC (ECO103_5256).
9) 2-Phospho-D-glycerate <=> Phosphoenolpyruvate. 2-Phospho-D-glycerate <=> Phosphoenolpyruvate + H2O (R00658, EC 4.2.1.11). Catalysed by enolase 1/2/3: eno (ECO103_3322).
10) Phosphoenolpyruvate => Pyruvate. ATP + Pyruvate <=> ADP + Phosphoenolpyruvate (R00200, EC 2.7.1.40). Catalysed by pyruvate kinase: pykF (ECO103_1819), pykA (ECO103_2044).

Citrate cycle (TCA cycle, Krebs cycle) (module M00009, complete in this genome)
1) Acetyl-CoA + Oxaloacetate <=> Citrate. Citrate + CoA <=> Acetyl-CoA + H2O + Oxaloacetate (R00351, EC 2.3.3.1, 2.3.3.5). Catalysed by citrate synthase: gltA (ECO103_0714); 2-methylcitrate synthase: prpC (ECO103_0315).
2) Citrate => Isocitrate. Citrate <=> cis-Aconitate + H2O (R01325, EC 4.2.1.3). Catalysed by aconitate hydratase: ybhJ (ECO103_0759), acnA (ECO103_1439); aconitate hydratase 2 / 2-methylisocitrate dehydratase: acnB (ECO103_0118). Then: Isocitrate <=> cis-Aconitate + H2O (R01900, EC 4.2.1.3). Catalysed by aconitate hydratase: ybhJ, acnA; aconitate hydratase 2 / 2-methylisocitrate dehydratase: acnB. Alternatively: Citrate <=> Isocitrate (R01324, EC 4.2.1.3). Catalysed by aconitate hydratase: ybhJ, acnA; aconitate hydratase 2 / 2-methylisocitrate dehydratase: acnB.
3) Isocitrate => 2-Oxoglutarate. Isocitrate + NADP+ <=> Oxalosuccinate + NADPH + H+ (R01899, EC 1.1.1.42). Catalysed by isocitrate dehydrogenase: icd (ECO103_1260). Then: Oxalosuccinate <=> 2-Oxoglutarate + CO2 (R00268, EC 1.1.1.42). Catalysed by isocitrate dehydrogenase: icd. Alternatively: Isocitrate + NADP+ <=> 2-Oxoglutarate + CO2 + NADPH + H+ (R00267, EC 1.1.1.42). Catalysed by isocitrate dehydrogenase: icd.
4) 2-Oxoglutarate + Enzyme N6-(lipoyl)lysine => [Dihydrolipoyllysine-residue succinyltransferase] S-succinyldihydrolipoyllysine. 2-Oxoglutarate + Thiamin diphosphate <=> 3-Carboxy-1-hydroxypropyl-ThPP + CO2 (R00621, EC 1.2.4.2). Catalysed by 2-oxoglutarate dehydrogenase E1 component: sucA (ECO103_0719). Then: 3-Carboxy-1-hydroxypropyl-ThPP + Enzyme N6-(lipoyl)lysine <=> [Dihydrolipoyllysine-residue succinyltransferase] S-succinyldihydrolipoyllysine + Thiamin diphosphate (R03316, EC 1.2.4.2). Catalysed by 2-oxoglutarate dehydrogenase E1 component: sucA. Alternatively: 2-Oxoglutarate + Enzyme N6-(lipoyl)lysine <=> [Dihydrolipoyllysine-residue succinyltransferase] S-succinyldihydrolipoyllysine + CO2 (R01700, EC 1.2.4.2). Catalysed by 2-oxoglutarate dehydrogenase E1 component: sucA.
5) [Dihydrolipoyllysine-residue succinyltransferase] S-succinyldihydrolipoyllysine => Succinyl-CoA + Enzyme N6-(dihydrolipoyl)lysine. Succinyl-CoA + Enzyme N6-(dihydrolipoyl)lysine <=> CoA + [Dihydrolipoyllysine-residue succinyltransferase] S-succinyldihydrolipoyllysine (R02570, EC 2.3.1.61). Catalysed by 2-oxoglutarate dehydrogenase E2 component (dihydrolipoamide succinyltransferase): sucB (ECO103_0720).
6) Enzyme N6-(dihydrolipoyl)lysine => Enzyme N6-(lipoyl)lysine. Enzyme N6-(dihydrolipoyl)lysine + NAD+ <=> Enzyme N6-(lipoyl)lysine + NADH + H+ (R07618, EC 1.8.1.4). Catalysed by dihydrolipoyl dehydrogenase: lpd (ECO103_0116).
7) Succinyl-CoA <=> Succinate. ATP + Succinate + CoA <=> ADP + Orthophosphate + Succinyl-CoA (R00405, EC 6.2.1.5). Catalysed by succinyl-CoA synthetase alpha subunit: sucD (ECO103_0722); succinyl-CoA synthetase beta subunit: sucC (ECO103_0721).
8) Succinate <=> Fumarate. Quinone + Succinate <=> Hydroquinone + Fumarate (R02164, EC 1.3.5.1). Catalysed by succinate dehydrogenase flavoprotein subunit: sdhA (ECO103_0717); succinate dehydrogenase iron-sulfur subunit: sdhB (ECO103_0718); succinate dehydrogenase cytochrome b subunit: sdhC (ECO103_0715); succinate dehydrogenase membrane anchor subunit: sdhD (ECO103_0716); succinate dehydrogenase flavoprotein subunit: frdA (ECO103_4952); succinate dehydrogenase iron-sulfur subunit: frdB (ECO103_4951); succinate dehydrogenase subunit C: frdC (ECO103_4950); succinate dehydrogenase subunit D: frdD (ECO103_4949).
9) Fumarate <=> (S)-Malate. (S)-Malate <=> Fumarate + H2O (R01082, EC 4.2.1.2). Catalysed by fumarate hydratase, class I: fumA (ECO103_1752), fumB (ECO103_4874); fumarate hydratase, class II: fumC (ECO103_1751).
10) (S)-Malate => Oxaloacetate. (S)-Malate + NAD+ <=> Oxaloacetate + NADH + H+ (R00342, EC 1.1.1.37). Catalysed by malate dehydrogenase: mdh (ECO103_3977). Alternatively: (S)-Malate + Quinone <=> Oxaloacetate + Hydroquinone (R00361, EC 1.1.5.4). Catalysed by malate dehydrogenase (quinone): mqo (ECO103_2686).

Methylcitrate cycle (module M00982, complete in this genome)
1) Oxaloacetate + Propanoyl-CoA <=> 2-Methylcitrate. 2-Methylcitrate + CoA <=> Propanoyl-CoA + Oxaloacetate + H2O (R00931, EC 2.3.3.5). Catalysed by 2-methylcitrate synthase: prpC.
2) 2-Methylcitrate => 2-Methyl-trans-aconitate. Reaction R11263. No gene is listed for this step.
3) 2-Methyl-trans-aconitate => (Z)-But-2-ene-1,2,3-tricarboxylate. Reaction R11264. No gene is listed for this step.
  Alternative to steps 2-3: 2-Methylcitrate => (Z)-But-2-ene-1,2,3-tricarboxylate. 2-Methylcitrate <=> (Z)-But-2-ene-1,2,3-tricarboxylate + H2O (R04424, EC 4.2.1.79). Catalysed by 2-methylcitrate dehydratase: prpD (ECO103_0316).
4) (Z)-But-2-ene-1,2,3-tricarboxylate <=> (2S,3R)-3-Hydroxybutane-1,2,3-tricarboxylate. (2S,3R)-3-Hydroxybutane-1,2,3-tricarboxylate <=> (Z)-But-2-ene-1,2,3-tricarboxylate + H2O (R04425, EC 4.2.1.99). Catalysed by aconitate hydratase 2 / 2-methylisocitrate dehydratase: acnB; aconitate hydratase A / 2-methylisocitrate dehydratase: acnA.
5) (2S,3R)-3-Hydroxybutane-1,2,3-tricarboxylate <=> Succinate. (2S,3R)-3-Hydroxybutane-1,2,3-tricarboxylate <=> Pyruvate + Succinate (R00409, EC 4.1.3.30). Catalysed by isocitrate/methylisocitrate lyase: aceA (ECO103_4759); methylisocitrate lyase: prpB (ECO103_0314).
6) Succinate <=> Fumarate. Reaction R02164 (sdhA, sdhB, sdhC, sdhD, frdA, frdB, frdC, frdD), as in step 8 of module M00009.
7) Fumarate <=> (S)-Malate. Reaction R01082 (fumA, fumB, fumC), as in step 9 of module M00009.
8) (S)-Malate => Oxaloacetate. Reaction R00342 (mdh), as in step 10 of module M00009. Alternatively: Reaction R00361 (mqo), as in step 10 of module M00009.

Glyoxylate cycle (module M00012, complete in this genome)
1) Acetyl-CoA + Oxaloacetate <=> Citrate. Reaction R00351 (gltA, prpC), as in step 1 of module M00009.
2) Citrate => cis-Aconitate. Reaction R01325 (ybhJ, acnA, acnB), as in step 2 of module M00009.
3) cis-Aconitate => Isocitrate. Reaction R01900 (ybhJ, acnA, acnB), as in step 2 of module M00009.
4) Isocitrate => Glyoxylate. Isocitrate <=> Succinate + Glyoxylate (R00479, EC 4.1.3.1). Catalysed by isocitrate/methylisocitrate lyase: aceA.
5) Acetyl-CoA + Glyoxylate <=> (S)-Malate. (S)-Malate + CoA <=> Acetyl-CoA + H2O + Glyoxylate (R00472, EC 2.3.3.9). Catalysed by malate synthase: glcB (ECO103_3652), aceB (ECO103_4758).
6) (S)-Malate <=> Oxaloacetate. Reaction R00342 (mdh), as in step 10 of module M00009.

Entner-Doudoroff pathway, glucose-6P => glyceraldehyde-3P + pyruvate (module M00008, complete in this genome)
1) beta-D-Glucose 6-phosphate => D-Glucono-1,5-lactone 6-phosphate. Reaction R02736 (zwf), as in step 1 of module M00004.
2) D-Glucono-1,5-lactone 6-phosphate => 6-Phospho-D-gluconate. Reaction R02035 (ybhE), as in step 2 of module M00004.
3) 6-Phospho-D-gluconate => 2-Dehydro-3-deoxy-6-phospho-D-gluconate. 6-Phospho-D-gluconate <=> 2-Dehydro-3-deoxy-6-phospho-D-gluconate + H2O (R02036, EC 4.2.1.12). Catalysed by phosphogluconate dehydratase: edd (ECO103_2041).
4) 2-Dehydro-3-deoxy-6-phospho-D-gluconate <=> D-Glyceraldehyde 3-phosphate + Pyruvate (R05605, EC 4.1.2.14). Catalysed by 2-dehydro-3-deoxyphosphogluconate aldolase / (4S)-4-hydroxy-2-oxoglutarate aldolase: eda (ECO103_2040).

Glycine cleavage system (module M00621, complete in this genome)
1) Glycine + Lipoylprotein <=> [Protein]-S8-aminomethyldihydrolipoyllysine + CO2 (R03425, EC 1.4.4.2). Catalysed by glycine cleavage system P protein (glycine dehydrogenase): gcvP (ECO103_3479).
2) [Protein]-S8-aminomethyldihydrolipoyllysine + Tetrahydrofolate <=> Dihydrolipoylprotein + 5,10-Methylenetetrahydrofolate + Ammonia (R04125, EC 2.1.2.10). Catalysed by glycine cleavage system T protein (aminomethyltransferase): gcvT (ECO103_3481).
3) Dihydrolipoylprotein => Lipoylprotein. Dihydrolipoylprotein + NAD+ <=> Lipoylprotein + NADH + H+ (R03815, EC 1.8.1.4). Catalysed by dihydrolipoyl dehydrogenase: lpd.
4) From the substrate of step 2: Glycine + Tetrahydrofolate => Ammonia + 5,10-Methylenetetrahydrofolate. Glycine + Tetrahydrofolate + NAD+ <=> 5,10-Methylenetetrahydrofolate + Ammonia + CO2 + NADH + H+ (R01221, EC 1.4.1.27). Catalysed by glycine cleavage system P protein (glycine dehydrogenase): gcvP; dihydrolipoyl dehydrogenase: lpd; glycine cleavage system T protein (aminomethyltransferase): gcvT; glycine cleavage system H protein: gcvH (ECO103_3480).

Serine biosynthesis, glycerate-3P => serine (module M00020, complete in this genome)
1) 3-Phospho-D-glycerate => 3-Phosphonooxypyruvate. 3-Phospho-D-glycerate + NAD+ <=> 3-Phosphonooxypyruvate + NADH + H+ (R01513, EC 1.1.1.95). Catalysed by D-3-phosphoglycerate dehydrogenase / 2-oxoglutarate reductase: serA (ECO103_3488).
2) 3-Phosphonooxypyruvate => O-Phospho-L-serine. O-Phospho-L-serine + 2-Oxoglutarate <=> 3-Phosphonooxypyruvate + L-Glutamate (R04173, EC 2.6.1.52). Catalysed by phosphoserine aminotransferase: serC (ECO103_0950).
3) O-Phospho-L-serine => L-Serine. O-Phospho-L-serine + H2O <=> L-Serine + Orthophosphate (R00582, EC 3.1.3.3). Catalysed by phosphoserine phosphatase: serB (ECO103_5249).

Pyruvate oxidation, pyruvate => acetyl-CoA (module M00307, complete in this genome)
1) Pyruvate + Thiamin diphosphate => 2-(alpha-Hydroxyethyl)thiamine diphosphate. Pyruvate + Thiamin diphosphate <=> 2-(alpha-Hydroxyethyl)thiamine diphosphate + CO2 (R00014, EC 1.2.4.1). Catalysed by pyruvate dehydrogenase E1 component: aceE (ECO103_0114).
2) 2-(alpha-Hydroxyethyl)thiamine diphosphate + Enzyme N6-(lipoyl)lysine <=> [Dihydrolipoyllysine-residue acetyltransferase] S-acetyldihydrolipoyllysine + Thiamin diphosphate (R03270, EC 1.2.4.1). Catalysed by pyruvate dehydrogenase E1 component: aceE.
3) [Dihydrolipoyllysine-residue acetyltransferase] S-acetyldihydrolipoyllysine => Acetyl-CoA + Enzyme N6-(dihydrolipoyl)lysine. Acetyl-CoA + Enzyme N6-(dihydrolipoyl)lysine <=> CoA + [Dihydrolipoyllysine-residue acetyltransferase] S-acetyldihydrolipoyllysine (R02569, EC 2.3.1.12). Catalysed by pyruvate dehydrogenase E2 component (dihydrolipoyllysine-residue acetyltransferase): aceF (ECO103_0115).
  Alternative to steps 1-3: Pyruvate => Acetyl-CoA. Pyruvate + CoA + NAD+ <=> Acetyl-CoA + CO2 + NADH + H+ (R00209, EC 1.2.1.104). Catalysed by pyruvate dehydrogenase E1 component: aceE; dihydrolipoyl dehydrogenase: lpd; pyruvate dehydrogenase E2 component (dihydrolipoyllysine-residue acetyltransferase): aceF. Alternatively: 2 Reduced ferredoxin + Acetyl-CoA + CO2 + 2 H+ <=> 2 Oxidized ferredoxin + Pyruvate + CoA (R01196, EC 1.2.7.1). Catalysed by pyruvate-ferredoxin/flavodoxin oxidoreductase: ydbK (ECO103_1513). Alternatively: Pyruvate + CoA + Oxidized flavodoxin <=> Acetyl-CoA + CO2 + Reduced flavodoxin (R10866, EC 1.2.8.1). Catalysed by pyruvate-ferredoxin/flavodoxin oxidoreductase: ydbK.
4) Enzyme N6-(dihydrolipoyl)lysine => Enzyme N6-(lipoyl)lysine. Reaction R07618 (lpd), as in step 6 of module M00009.

Cysteine biosynthesis, serine => cysteine (module M00021, complete in this genome)
1) L-Serine => O-Acetyl-L-serine. L-Serine + Acetyl-CoA <=> O-Acetyl-L-serine + CoA (R00586, EC 2.3.1.30). Catalysed by serine O-acetyltransferase: cysE (ECO103_4572).
2) O-Acetyl-L-serine + Hydrogen sulfide => L-Cysteine. O-Acetyl-L-serine + Hydrogen sulfide <=> L-Cysteine + Acetate (R00897, EC 2.5.1.47). Catalysed by cysteine synthase: cysK (ECO103_2933).

Phosphate acetyltransferase-acetate kinase pathway, acetyl-CoA => acetate (module M00579, complete in this genome)
1) Acetyl-CoA <=> Acetyl phosphate. Acetyl-CoA + Orthophosphate <=> CoA + Acetyl phosphate (R00230, EC 2.3.1.8). Catalysed by phosphate acetyltransferase: pta (ECO103_2761).
2) Acetyl phosphate <=> Acetate. ATP + Acetate <=> ADP + Acetyl phosphate (R00315, EC 2.7.2.1). Catalysed by acetate kinase: ackA (ECO103_2760).

Reductive pentose phosphate cycle (Calvin cycle) (module M00165, partly present)
1) CO2 + D-Ribulose 1,5-bisphosphate => 3-Phospho-D-glycerate. Reaction R00024. No gene is listed for this step.
2) 3-Phospho-D-glycerate <=> 3-Phospho-D-glyceroyl phosphate. Reaction R01512 (pgk), as in step 7 of module M00001.
3) 3-Phospho-D-glyceroyl phosphate <=> D-Glyceraldehyde 3-phosphate. Reaction R01061 (gapC, gapA), as in step 6 of module M00001.
4) D-Glyceraldehyde 3-phosphate <=> Glycerone phosphate. Reaction R01015 (tpiA), as in step 5 of module M00001.
5) D-Glyceraldehyde 3-phosphate + Glycerone phosphate <=> D-Fructose 1,6-bisphosphate. Reaction R01068 (fbaA, fbaB), as in step 4 of module M00001.
6) D-Fructose 1,6-bisphosphate => D-Fructose 6-phosphate. D-Fructose 1,6-bisphosphate + H2O <=> D-Fructose 6-phosphate + Orthophosphate (R00762, EC 3.1.3.11). Catalysed by fructose-1,6-bisphosphatase II: yggF (ECO103_3510), glpX (ECO103_4603); fructose-1,6-bisphosphatase I: fbp (ECO103_5028).
7) D-Fructose 6-phosphate + D-Glyceraldehyde 3-phosphate <=> D-Erythrose 4-phosphate + D-Xylulose 5-phosphate. Reaction R01067 (tktB, tktA), as in step 8 of module M00004.
8) D-Erythrose 4-phosphate + Glycerone phosphate => Sedoheptulose 1,7-bisphosphate. Sedoheptulose 1,7-bisphosphate <=> Glycerone phosphate + D-Erythrose 4-phosphate (R01829, EC 4.1.2.13). Catalysed by fructose-bisphosphate aldolase, class II: fbaA; fructose-bisphosphate aldolase, class I: fbaB.
9) From the product of step 7: D-Erythrose 4-phosphate + D-Fructose 6-phosphate <=> Sedoheptulose 7-phosphate + D-Glyceraldehyde 3-phosphate. Reaction R08575 (talB, talA), as in step 7 of module M00004.
10) From the product of step 8: Sedoheptulose 1,7-bisphosphate => Sedoheptulose 7-phosphate. Reaction R01845. No gene is listed for this step.
11) Sedoheptulose 7-phosphate + D-Glyceraldehyde 3-phosphate <=> D-Ribose 5-phosphate + D-Xylulose 5-phosphate. Reaction R01641 (tktB, tktA), as in step 6 of module M00004.
12) D-Ribose 5-phosphate <=> D-Ribulose 5-phosphate. Reaction R01056 (rpiA, rpiB), as in step 5 of module M00004.
13) From the product of step 11: D-Xylulose 5-phosphate <=> D-Ribulose 5-phosphate. Reaction R01529 (rpe), as in step 4 of module M00004.
14) D-Ribulose 5-phosphate => D-Ribulose 1,5-bisphosphate. ATP + D-Ribulose 5-phosphate <=> ADP + D-Ribulose 1,5-bisphosphate (R01523, EC 2.7.1.19). Catalysed by phosphoribulokinase: prkB (ECO103_4074).

Reductive citrate cycle (Arnon-Buchanan cycle) (module M00173, partly present)
1) Acetyl-CoA <=> Pyruvate. Reaction R01196 (ydbK), as in the alternative to steps 1-3 of module M00307. Alternatively: Reaction R10866 (ydbK), as in the alternative to steps 1-3 of module M00307.
2) Pyruvate => Phosphoenolpyruvate. ATP + Pyruvate + H2O <=> AMP + Phosphoenolpyruvate + Orthophosphate (R00199, EC 2.7.9.2). Catalysed by pyruvate, water dikinase: pps (ECO103_1846).
3) Phosphoenolpyruvate => Oxaloacetate. Orthophosphate + Oxaloacetate <=> H2O + Phosphoenolpyruvate + CO2 (R00345, EC 4.1.1.31). Catalysed by phosphoenolpyruvate carboxylase: ppc (ECO103_4712).
4) Oxaloacetate <=> (S)-Malate. Reaction R00342 (mdh), as in step 10 of module M00009.
5) (S)-Malate <=> Fumarate. Reaction R01082 (fumA, fumB, fumC), as in step 9 of module M00009.
6) Fumarate <=> Succinate. Reaction R02164 (sdhA, sdhB, sdhC, sdhD, frdA, frdB, frdC, frdD), as in step 8 of module M00009.
7) Succinate <=> Succinyl-CoA. Reaction R00405 (sucD, sucC), as in step 7 of module M00009.
8) Succinyl-CoA <=> 2-Oxoglutarate. Reaction R01197. No gene is listed for this step.
9) 2-Oxoglutarate <=> Isocitrate. Reaction R00267 (icd), as in step 3 of module M00009.
10) Isocitrate => cis-Aconitate. Reaction R01900 (ybhJ, acnA, acnB), as in step 2 of module M00009.
11) cis-Aconitate => Citrate. Reaction R01325 (ybhJ, acnA, acnB), as in step 2 of module M00009.
12) Citrate => (3S)-Citryl-CoA. Reaction R01322. No gene is listed for this step.
13) (3S)-Citryl-CoA => Oxaloacetate + Acetyl-CoA. Reaction R00354. No gene is listed for this step.

Further reactions
  Acetyl-CoA => Malonyl-CoA. ATP + Acetyl-CoA + HCO3- <=> ADP + Orthophosphate + Malonyl-CoA (R00742, EC 6.4.1.2). Catalysed by acetyl-CoA carboxylase, biotin carboxylase subunit: accC (ECO103_3995); acetyl-CoA carboxylase carboxyl transferase subunit alpha: accA (ECO103_0183); acetyl-CoA carboxylase carboxyl transferase subunit beta: accD (ECO103_2780); acetyl-CoA carboxylase biotin carboxyl carrier protein: accB (ECO103_3994).
  3-Hydroxypropionyl-CoA => Propenoyl-CoA. 3-Hydroxypropionyl-CoA <=> Propenoyl-CoA + H2O (R03045, EC 4.2.1.17). Catalysed by 3-hydroxyacyl-CoA dehydrogenase / enoyl-CoA hydratase / 3-hydroxybutyryl-CoA epimerase: yfcX (ECO103_2805); 3-hydroxyacyl-CoA dehydrogenase / enoyl-CoA hydratase / 3-hydroxybutyryl-CoA epimerase / enoyl-CoA isomerase: fadB (ECO103_4319).
  (R)-Methylmalonyl-CoA <=> Succinyl-CoA (R00833, EC 5.4.99.2). Catalysed by methylmalonyl-CoA mutase: yliK (ECO103_3491).
  Crotonoyl-CoA <=> (S)-3-Hydroxybutanoyl-CoA. (S)-3-Hydroxybutanoyl-CoA <=> Crotonoyl-CoA + H2O (R03026, EC 4.2.1.150, 4.2.1.17). Catalysed by short-chain-enoyl-CoA hydratase: ECO103_5001; 3-hydroxyacyl-CoA dehydrogenase / enoyl-CoA hydratase / 3-hydroxybutyryl-CoA epimerase: yfcX; 3-hydroxyacyl-CoA dehydrogenase / enoyl-CoA hydratase / 3-hydroxybutyryl-CoA epimerase / enoyl-CoA isomerase: fadB.
  (S)-3-Hydroxybutanoyl-CoA <=> Acetoacetyl-CoA. (S)-3-Hydroxybutanoyl-CoA + NAD+ <=> Acetoacetyl-CoA + NADH + H+ (R01975, EC 1.1.1.35). Catalysed by 3-hydroxyacyl-CoA dehydrogenase / enoyl-CoA hydratase / 3-hydroxybutyryl-CoA epimerase: yfcX; 3-hydroxyacyl-CoA dehydrogenase / enoyl-CoA hydratase / 3-hydroxybutyryl-CoA epimerase / enoyl-CoA isomerase: fadB.
  Acetoacetyl-CoA <=> Acetyl-CoA. 2 Acetyl-CoA <=> CoA + Acetoacetyl-CoA (R00238, EC 2.3.1.9). Catalysed by acetyl-CoA C-acetyltransferase: yqeF (ECO103_3404).
  Hydrogen peroxide => Oxygen. 2 Hydrogen peroxide <=> Oxygen + 2 H2O (R00009, EC 1.11.1.6). Catalysed by catalase: katE (ECO103_1925).
  Glycine => L-Serine. 5,10-Methylenetetrahydrofolate + Glycine + H2O <=> Tetrahydrofolate + L-Serine (R00945, EC 2.1.2.1). Catalysed by glycine hydroxymethyltransferase: glyA (ECO103_3072).
  (S)-Malate <=> Pyruvate. (S)-Malate + NAD+ <=> Pyruvate + CO2 + NADH + H+ (R00214, EC 1.1.1.38). Catalysed by malate dehydrogenase (oxaloacetate-decarboxylating): sfcA (ECO103_1608).
  Acetate => Acetyl-CoA. ATP + Acetate + CoA <=> AMP + Diphosphate + Acetyl-CoA (R00235, EC 6.2.1.1). Catalysed by acetyl-CoA synthetase: acs (ECO103_4820).
  CO2 => Formate. CO2 + Hydrogen <=> Formate (R12754, EC 1.17.98.5). Catalysed by formate dehydrogenase (hydrogenase) / hydrogen-dependent carbon dioxide reductase: fdhF (ECO103_4830).
  10-Formyltetrahydrofolate => 5,10-Methenyltetrahydrofolate. 5,10-Methenyltetrahydrofolate + H2O <=> 10-Formyltetrahydrofolate + H+ (R01655, EC 3.5.4.9). Catalysed by methylenetetrahydrofolate dehydrogenase (NADP+) / methenyltetrahydrofolate cyclohydrolase: folD (ECO103_0501).
  5,10-Methenyltetrahydrofolate => 5,10-Methylenetetrahydrofolate. 5,10-Methylenetetrahydrofolate + NADP+ <=> 5,10-Methenyltetrahydrofolate + NADPH (R01220, EC 1.5.1.5). Catalysed by methylenetetrahydrofolate dehydrogenase (NADP+) / methenyltetrahydrofolate cyclohydrolase: folD.
  5,10-Methylenetetrahydrofolate => 5-Methyltetrahydrofolate. 5-Methyltetrahydrofolate + NAD+ <=> 5,10-Methylenetetrahydrofolate + NADH + H+ (R07168, EC 1.5.1.54). Catalysed by methylenetetrahydrofolate reductase (NADH): metF (ECO103_4698).
  2-Dehydro-3-deoxy-D-gluconate => 2-Dehydro-3-deoxy-6-phospho-D-gluconate. ATP + 2-Dehydro-3-deoxy-D-gluconate <=> ADP + 2-Dehydro-3-deoxy-6-phospho-D-gluconate (R01541, EC 2.7.1.45). Catalysed by 2-dehydro-3-deoxygluconokinase: kdgK (ECO103_4254).
  Oxaloacetate => Phosphoenolpyruvate. ATP + Oxaloacetate <=> ADP + Phosphoenolpyruvate + CO2 (R00341, EC 4.1.1.49). Catalysed by phosphoenolpyruvate carboxykinase (ATP): pck (ECO103_4121).
  (S)-Malate <=> Pyruvate + CO2. (S)-Malate + NADP+ <=> Pyruvate + CO2 + NADPH + H+ (R00216, EC 1.1.1.40). Catalysed by malate dehydrogenase (oxaloacetate-decarboxylating)(NADP+): maeB (ECO103_2972).
  D-Ribose 5-phosphate <=> 5-Phospho-alpha-D-ribose 1-diphosphate. ATP + D-Ribose 5-phosphate <=> AMP + 5-Phospho-alpha-D-ribose 1-diphosphate (R01049, EC 2.7.6.1). Catalysed by ribose-phosphate pyrophosphokinase: prsA (ECO103_1309).
  Succinate semialdehyde <=> 4-Hydroxybutanoic acid. 4-Hydroxybutanoic acid + NAD+ <=> Succinate semialdehyde + NADH + H+ (R01644, EC 1.1.1.61). Catalysed by 4-hydroxybutyrate dehydrogenase / sulfolactaldehyde 3-reductase: yihU (ECO103_4289).
  (S)-3-Hydroxybutanoyl-CoA <=> Acetoacetyl-CoA. (S)-3-Hydroxybutanoyl-CoA + NADP+ <=> Acetoacetyl-CoA + NADPH + H+ (R01976, EC 1.1.1.157). Catalysed by 3-hydroxybutyryl-CoA dehydrogenase: paaH (ECO103_1532).
  2-Oxoglutarate => Succinyl-CoA. 2-Oxoglutarate + CoA + NAD+ <=> Succinyl-CoA + CO2 + NADH + H+ (R08549, EC 1.2.1.105). Catalysed by 2-oxoglutarate dehydrogenase E1 component: sucA; dihydrolipoyl dehydrogenase: lpd; 2-oxoglutarate dehydrogenase E2 component (dihydrolipoamide succinyltransferase): sucB.
  alpha-D-Glucose 6-phosphate <=> beta-D-Fructose 6-phosphate (R02740, EC 5.3.1.9). Catalysed by glucose-6-phosphate isomerase: pgi.
  L-Serine => Ammonia + Pyruvate. L-Serine <=> Pyruvate + Ammonia (R00220, EC 4.3.1.17, 4.3.1.19). Catalysed by L-serine dehydratase: sdaA (ECO103_2003), sdaB (ECO103_3340), tdcG (ECO103_3859); threonine dehydratase: tdcB (ECO103_3864), ilvA (ECO103_4392).
  Ammonia => Carbamoyl phosphate. ATP + Ammonia + HCO3- <=> ADP + Carbamoyl phosphate + H2O (R00150, EC 2.7.2.2). Catalysed by carbamate kinase: yahI (ECO103_0300), ybcF (ECO103_0493), yqeA (ECO103_3449).
  Formate => CO2. Formate + NAD+ <=> H+ + CO2 + NADH (R00519, EC 1.17.1.9). Catalysed by formate dehydrogenase major subunit: fdoG (ECO103_4633); formate dehydrogenase iron-sulfur subunit: fdoH (ECO103_4634); formate dehydrogenase subunit gamma: fdoI (ECO103_4635).
  D-Gluconic acid => 6-Phospho-D-gluconate. ATP + D-Gluconic acid <=> ADP + 6-Phospho-D-gluconate (R01737, EC 2.7.1.12). Catalysed by gluconokinase: gntK (ECO103_4159).
  Formaldehyde => Formate. S-Formylglutathione + H2O <=> Formate + Glutathione (R00527, EC 3.1.2.12). Catalysed by S-formylglutathione hydrolase: frmB (ECO103_0337), yeiG (ECO103_2629).
  Formaldehyde => Formate. S-(Hydroxymethyl)glutathione + NAD+ <=> S-Formylglutathione + NADH + H+ (R06983, EC 1.1.1.284). Catalysed by S-(hydroxymethyl)glutathione dehydrogenase / alcohol dehydrogenase: frmA (ECO103_0338).

Modules complete in this genome
  Serine biosynthesis, glycerate-3P => serine (M00020)
  Cysteine biosynthesis, serine => cysteine (M00021)
  Citrate cycle, first carbon oxidation, oxaloacetate => 2-oxoglutarate (M00010)
  Citrate cycle, second carbon oxidation, 2-oxoglutarate => oxaloacetate (M00011)
  Glyoxylate cycle (M00012)
  Glycolysis, core module involving three-carbon compounds (M00002)
  Pentose phosphate pathway (Pentose phosphate cycle) (M00004)
  PRPP biosynthesis, ribose-5P => PRPP (M00005)
  Pentose phosphate pathway, oxidative phase, glucose-6P => ribulose-5P (M00006)
  Glycolysis (Embden-Meyerhof pathway), glucose => pyruvate (M00001)
  Pentose phosphate pathway, non-oxidative phase, fructose-6P => ribose-5P (M00007)
  Entner-Doudoroff pathway, glucose-6P => glyceraldehyde-3P + pyruvate (M00008)
  Citrate cycle (TCA cycle, Krebs cycle) (M00009)
  Glycine cleavage system (M00621)
  Phosphate acetyltransferase-acetate kinase pathway, acetyl-CoA => acetate (M00579)
  CAM (Crassulacean acid metabolism), dark (M00168)
  Pyruvate oxidation, pyruvate => acetyl-CoA (M00307)
  Methylcitrate cycle (M00982)
